Atrazine degradation in Lacticaseibacillus rhamnosus
Subsystem of Lactobacillus rhamnosus strain R19-3 (Tjmoutinho/Lactobacillus), a genome-scale metabolic model of Lacticaseibacillus rhamnosus. It holds 4 reactions and 2 genes.
The model file names no subsystems; reactions are grouped by the subsystem or pathway that their identifiers have in BiGG, VMH, KEGG or MetaCyc, so a group may be only a fragment of its pathway.

- H2O + H+ + Cyromazine <-> NH3 + N-Cyclopropylammeline in the cytosol. rxn04779 (EC 3.5.4.-), encoded by 47715_._137_._peg_._1037.
- H2O + H+ + N-Cyclopropylammeline <-> NH3 + N-Cyclopropylammelide in the cytosol. rxn04780 (EC 3.5.4.-), encoded by 47715_._137_._peg_._1037.
- H2O + H+ + N-Cyclopropylammelide <-> Cyanuric acid + Cyclopropylamine in the cytosol. rxn04781 (EC 3.5.4.-), encoded by 47715_._137_._peg_._1037.
- H2O + Biuret <-> NH3 + Allophanate in the cytosol. biuret amidohydrolase (EC 3.5.1.84), encoded by 47715_._137_._peg_._1607.